One subsystem of B_wexlerae (DriesClose/Validation-PaRMMoSaHN), a genome-scale metabolic model of an organism or community that the file does not name: 4 reactions and 3 genes.

reaction | equation | compartment | EC | gene rule | PMID
L-methionine methanethiol-lyase (deaminating;2-oxobutanoate-forming) | H2O + L-Methionine → NH3 + MTTL + 2-Oxobutyrate | cytosol | 4.4.1.11 | KMAKEL_01360 or KMAKEL_02960 or KMAKEL_12675 | -
Selenomethionine methanethiol-lyase (deaminating) | H2O + Selenomethionine ⇌ NH3 + 2-Oxobutyrate + Methaneselenol | cytosol | 4.4.1.11 | KMAKEL_01360 or KMAKEL_02960 or KMAKEL_12675 | -
L-methionine methanethiol-lyase | L-Methionine ⇌ MTTL + 2-Aminobut-2-enoate | cytosol | 4.4.1.11 | KMAKEL_01360 or KMAKEL_02960 or KMAKEL_12675 | -
2-Aminobut-2-enoate aminohydrolase (spontaneous) | H2O + 2-Aminobut-2-enoate → NH3 + 2-Oxobutyrate | cytosol | 4.4.1.2 | KMAKEL_01360 or KMAKEL_02960 or KMAKEL_12675 | -

Genes: KMAKEL_01360, KMAKEL_02960, KMAKEL_12675

Subsystem: L-methionine degradation II